# Metabolic pathways - Lentilactobacillus curieae (part 3 of 4)
KEGG pathway lcu01100
Organism: Lentilactobacillus curieae (Prokaryotes > Bacteria > Bacilli > Lentilactobacillus)
Genes are placed on KEGG's reference pathway by orthology. The organism may not use every step.

[Further reactions]
  Deamino-NAD+ <=> NAD+. ATP + Deamino-NAD+ + Ammonia <=> AMP + Diphosphate + NAD+ (R00189, EC 6.3.1.5). Catalysed by NAD+ synthase: PL11_007415.
  L-Leucine <=> 4-Methyl-2-oxopentanoate. L-Leucine + 2-Oxoglutarate <=> 4-Methyl-2-oxopentanoate + L-Glutamate (R01090, EC 2.6.1.42). Catalysed by branched-chain amino acid aminotransferase: PL11_000735.
  Enzyme N6-(dihydrolipoyl)lysine <=> Enzyme N6-(lipoyl)lysine. Enzyme N6-(dihydrolipoyl)lysine + NAD+ <=> Enzyme N6-(lipoyl)lysine + NADH + H+ (R07618, EC 1.8.1.4). Catalysed by dihydrolipoyl dehydrogenase: PL11_000595.
  D-Fructose 6-phosphate <=> D-Mannose 6-phosphate. D-Mannose 6-phosphate <=> D-Fructose 6-phosphate (R00772, EC 5.3.1.8). Catalysed by mannose-6-phosphate isomerase: PL11_001520.
  4-(Cytidine 5'-diphospho)-2-C-methyl-D-erythritol <=> 2-Phospho-4-(cytidine 5'-diphospho)-2-C-methyl-D-erythritol. 4-(Cytidine 5'-diphospho)-2-C-methyl-D-erythritol + ATP <=> 2-Phospho-4-(cytidine 5'-diphospho)-2-C-methyl-D-erythritol + ADP (R05634, EC 2.7.1.148). Catalysed by 4-diphosphocytidyl-2-C-methyl-D-erythritol kinase: PL11_007130.
  Anthraniloyl-CoA <=> 2-Methylquinolin-4-ol. Anthraniloyl-CoA + 2 Malonyl-CoA <=> 2-Methylquinolin-4-ol + 3 CO2 + 3 CoA (R12049, EC 2.3.1.-). Catalysed by acyl carrier protein: PL11_006775, PL11_008875.
  Indoleglycerol phosphate <=> Indole. Indoleglycerol phosphate <=> Indole + D-Glyceraldehyde 3-phosphate (R02340, EC 4.2.1.20). Catalysed by tryptophan synthase alpha chain: PL11_004500; tryptophan synthase beta chain: PL11_004505.
  2-Dehydropantoate <=> (R)-Pantoate. (R)-Pantoate + NADP+ <=> 2-Dehydropantoate + NADPH + H+ (R02472, EC 1.1.1.169). Catalysed by 2-dehydropantoate 2-reductase: PL11_002250, PL11_004355, PL11_005025.
  Nitric oxide <=> Nitrous oxide. 2 Nitric oxide + 2 Ferrocytochrome c + 2 H+ <=> Nitrous oxide + 2 Ferricytochrome c + H2O (R00294, EC 1.7.2.5). Catalysed by nitric oxide reductase subunit B: PL11_001325.
  5,10-Methylenetetrahydrofolate <=> 5-Methyltetrahydrofolate. 5-Methyltetrahydrofolate + NAD+ <=> 5,10-Methylenetetrahydrofolate + NADH + H+ (R07168, EC 1.5.1.54). Catalysed by methylenetetrahydrofolate reductase (NADH): PL11_003575.
  2-Oxo-3-hydroxy-4-phosphobutanoate <=> O-Phospho-4-hydroxy-L-threonine. O-Phospho-4-hydroxy-L-threonine + 2-Oxoglutarate <=> 2-Oxo-3-hydroxy-4-phosphobutanoate + L-Glutamate (R05085, EC 2.6.1.52). Catalysed by phosphoserine aminotransferase: PL11_003660.
  Inosine <=> Hypoxanthine. Inosine + Orthophosphate <=> Hypoxanthine + alpha-D-Ribose 1-phosphate (R01863, EC 2.4.2.1). Catalysed by purine-nucleoside phosphorylase: PL11_006740.
  Thiamin monophosphate <=> Thiamine. Thiamin monophosphate + H2O <=> Thiamine + Orthophosphate (R02135, EC 3.1.3.100). Catalysed by ribosome biogenesis GTPase / thiamine phosphate phosphatase: PL11_008835.
  Thiamine <=> Thiamin diphosphate. ATP + Thiamine <=> AMP + Thiamin diphosphate (R00619, EC 2.7.6.2). Catalysed by thiamine pyrophosphokinase: PL11_008845.
  Ammonia <=> L-Glutamine. ATP + L-Glutamate + Ammonia <=> ADP + Orthophosphate + L-Glutamine (R00253, EC 6.3.1.2). Catalysed by glutamine synthetase: PL11_008690.
  O-Phospho-L-homoserine <=> L-Threonine. O-Phospho-L-homoserine + H2O <=> L-Threonine + Orthophosphate (R01466, EC 4.2.3.1). Catalysed by threonine synthase: PL11_004275.
  L-Ribulose 5-phosphate <=> D-Xylulose 5-phosphate (R05850, EC 5.1.3.4). Catalysed by L-ribulose-5-phosphate 4-epimerase: araD (PL11_002740).
  D-Galacturonate <=> D-Tagaturonate (R01983, EC 5.3.1.12). Catalysed by glucuronate isomerase: PL11_002660.
  dTDP-glucose <=> dTDP-4-oxo-6-deoxy-D-glucose. dTDP-glucose <=> dTDP-4-oxo-6-deoxy-D-glucose + H2O (R06513, EC 4.2.1.46). Catalysed by dTDP-glucose 4,6-dehydratase: PL11_001095.
  L-Glutamate + L-Cysteine <=> gamma-L-Glutamyl-L-cysteine. ATP + L-Glutamate + L-Cysteine <=> ADP + Orthophosphate + gamma-L-Glutamyl-L-cysteine (R00894, EC 6.3.2.2). Catalysed by glutamate---cysteine ligase: PL11_000900.
  Decaprenol phosphate + UDP-N-acetyl-D-glucosamine <=> GlcNAc-pyrophosphoryldecaprenol. UDP-N-acetyl-D-glucosamine + Decaprenol phosphate <=> UMP + GlcNAc-pyrophosphoryldecaprenol (R12075, EC 2.7.8.35). Catalysed by UDP-GlcNAc:undecaprenyl-phosphate/decaprenyl-phosphate GlcNAc-1-phosphate transferase: PL11_007830.
  1D-myo-Inositol 3-phosphate <=> myo-Inositol. 1D-myo-Inositol 3-phosphate + H2O <=> myo-Inositol + Orthophosphate (R01187, EC 3.1.3.25). Catalysed by myo-inositol-1(or 4)-monophosphatase: PL11_000585.
  Dihydrolipoylprotein <=> Lipoylprotein. Dihydrolipoylprotein + NAD+ <=> Lipoylprotein + NADH + H+ (R03815, EC 1.8.1.4). Catalysed by dihydrolipoyl dehydrogenase: PL11_000595.
  1-Acyl-sn-glycerol 3-phosphate <=> Phosphatidate. Phosphatidate + CoA <=> 1-Acyl-sn-glycerol 3-phosphate + Acyl-CoA (R02241, EC 2.3.1.51). Catalysed by 1-acyl-sn-glycerol-3-phosphate acyltransferase: PL11_009630.
  (S)-1-Pyrroline-5-carboxylate <=> L-Proline. L-Proline + NAD+ <=> (S)-1-Pyrroline-5-carboxylate + NADH + H+ (R01248, EC 1.5.1.2). Catalysed by pyrroline-5-carboxylate reductase: PL11_007390.
  Phenylpyruvate <=> L-Phenylalanine. L-Phenylalanine + 2-Oxoglutarate <=> Phenylpyruvate + L-Glutamate (R00694, EC 2.6.1.9). Catalysed by histidinol-phosphate aminotransferase: PL11_000690.
  Succinate semialdehyde <=> Succinate. Succinate semialdehyde + NAD+ + H2O <=> Succinate + NADH + H+ (R00713, EC 1.2.1.16). Catalysed by succinate-semialdehyde dehydrogenase / glutarate-semialdehyde dehydrogenase: PL11_003505.
  Succinate semialdehyde <=> Succinate. Succinate semialdehyde + NADP+ + H2O <=> Succinate + NADPH + H+ (R00714, EC 1.2.1.16, 1.2.1.79). Catalysed by succinate-semialdehyde dehydrogenase / glutarate-semialdehyde dehydrogenase: PL11_003505.
  Benzyl alcohol <=> Benzaldehyde. Benzyl alcohol + NAD+ <=> Benzaldehyde + NADH + H+ (R01763, EC 1.1.1.90). Catalysed by aryl-alcohol dehydrogenase: PL11_004875.
  Phosphatidate <=> CDP-diacylglycerol. CTP + Phosphatidate <=> Diphosphate + CDP-diacylglycerol (R01799, EC 2.7.7.41). Catalysed by phosphatidate cytidylyltransferase: PL11_009575.
  Dihydrolipoylprotein <=> Enzyme N6-(dihydrolipoyl)lysine. Dihydrolipoylprotein + Lipoyl-carrier protein E2 <=> Glycine cleavage system H + Enzyme N6-(dihydrolipoyl)lysine (R12432, EC 2.3.1.204). Catalysed by lipoyl-[GcvH]:protein N-lipoyltransferase: PL11_007175.
  D-Glucose 1-phosphate <=> D-Glucose 6-phosphate (R08639, EC 5.4.2.2). Catalysed by phosphoglucomutase: PL11_004980.
  UDP-N-acetyl-alpha-D-glucosamine <=> UDP-N-acetyl-D-mannosamine (R00420, EC 5.1.3.14). Catalysed by UDP-N-acetylglucosamine 2-epimerase (non-hydrolysing): PL11_006905.
  D-Ribose 5-phosphate <=> 5-Phospho-alpha-D-ribose 1-diphosphate. ATP + D-Ribose 5-phosphate <=> AMP + 5-Phospho-alpha-D-ribose 1-diphosphate (R01049, EC 2.7.6.1). Catalysed by ribose-phosphate pyrophosphokinase: PL11_000665, PL11_007155.
  2-Oxoadipate <=> Glutaryl-CoA. 2-Oxoadipate + CoA + NAD+ <=> Glutaryl-CoA + CO2 + NADH + H+ (R01933, EC 1.2.1.-). Catalysed by dihydrolipoyl dehydrogenase: PL11_000595.
  Malonyl-[acyl-carrier protein] + Hexadecanoyl-[acp] <=> 3-Oxostearoyl-[acp]. Hexadecanoyl-[acp] + Malonyl-[acyl-carrier protein] <=> 3-Oxostearoyl-[acp] + Acyl-carrier protein + CO2 (R07762, EC 2.3.1.179). Catalysed by 3-oxoacyl-[acyl-carrier-protein] synthase II: PL11_006790.
  3-Oxostearoyl-[acp] <=> (3R)-3-Hydroxyoctadecanoyl-[acyl-carrier protein]. 3-Oxostearoyl-[acp] + NADPH + H+ <=> (3R)-3-Hydroxyoctadecanoyl-[acyl-carrier protein] + NADP+ (R07763, EC 1.1.1.100). Catalysed by 3-oxoacyl-[acyl-carrier protein] reductase: PL11_006785.
  (3R)-3-Hydroxyoctadecanoyl-[acyl-carrier protein] <=> (2E)-Octadecenoyl-[acp]. (3R)-3-Hydroxyoctadecanoyl-[acyl-carrier protein] <=> (2E)-Octadecenoyl-[acp] + H2O (R07764, EC 2.3.1.-, 4.2.1.-). Catalysed by 3-hydroxyacyl-[acyl-carrier-protein] dehydratase: PL11_006760, PL11_006800.
  (2E)-Octadecenoyl-[acp] <=> Octadecanoyl-[acyl-carrier protein]. (2E)-Octadecenoyl-[acp] + NADH + H+ <=> Octadecanoyl-[acyl-carrier protein] + NAD+ (R07765, EC 1.3.1.9). Catalysed by enoyl-[acyl-carrier protein] reductase I: PL11_006820.
  Octanoic acid <=> [Lipoyl-carrier protein E2]-N6-octanoyl-L-lysine. ATP + Octanoic acid + Lipoyl-carrier protein E2 <=> [Lipoyl-carrier protein E2]-N6-octanoyl-L-lysine + AMP + Diphosphate (R12429, EC 6.3.1.20). Catalysed by lipoate---protein ligase: PL11_004815, PL11_005015.
  Retinol <=> Retinal. Retinol + NAD+ <=> Retinal + NADH + H+ (R02124, EC 1.1.1.1). Catalysed by alcohol dehydrogenase, propanol-preferring: PL11_004480, PL11_008560.
  CoA <=> Acyl-carrier protein. CoA + Apo-[acyl-carrier protein] <=> Adenosine 3',5'-bisphosphate + Acyl-carrier protein (R01625, EC 2.7.8.7). Catalysed by holo-[acyl-carrier protein] synthase: PL11_007235.
  Propanoyl-CoA <=> Propanoyl phosphate. Propanoyl-CoA + Orthophosphate <=> Propanoyl phosphate + CoA (R00921, EC 2.3.1.8). Catalysed by phosphate acetyltransferase: PL11_008045.
  L-Glutamate <=> L-Glutamine. L-Glutamine + H2O <=> L-Glutamate + Ammonia (R00256, EC 3.5.1.2, 6.3.5.5). Catalysed by carbamoyl-phosphate synthase large subunit: PL11_009040; carbamoyl-phosphate synthase small subunit: PL11_003680, PL11_009045; phosphoribosylformylglycinamidine synthase subunit PurQ / glutaminase: PL11_003390.
  L-Glutamate <=> D-Glutamate (R00260, EC 5.1.1.3). Catalysed by glutamate racemase: PL11_009780.
  Pyridoxine <=> Pyridoxine phosphate. ATP + Pyridoxine <=> ADP + Pyridoxine phosphate (R01909, EC 2.7.1.35). Catalysed by pyridoxine kinase: PL11_004440.
  Ammonia <=> Carbamoyl phosphate. ATP + Ammonia + HCO3- <=> ADP + Carbamoyl phosphate + H2O (R00150, EC 2.7.2.2). Catalysed by carbamate kinase: PL11_002490, PL11_002940.
  L-Aspartate <=> D-Aspartate (R00491, EC 5.1.1.13). Catalysed by aspartate racemase: PL11_004845, PL11_008350.
  Pyruvate <=> Acetyl phosphate. Pyruvate + Orthophosphate + Oxygen <=> Acetyl phosphate + Hydrogen peroxide + CO2 (R00207, EC 1.2.3.3). Catalysed by pyruvate oxidase: PL11_000160, PL11_002020.
  Acetyl phosphate <=> Acetate. Acetyl phosphate + H2O <=> Acetate + Orthophosphate (R00317, EC 3.6.1.7). Catalysed by acylphosphatase: PL11_008580.
  Pyruvate <=> Acetyl-CoA. Pyruvate + CoA + NAD+ <=> Acetyl-CoA + CO2 + NADH + H+ (R00209, EC 1.2.1.104). Catalysed by pyruvate dehydrogenase E1 component subunit alpha: PL11_000610; pyruvate dehydrogenase E1 component subunit beta: PL11_000605; dihydrolipoyl dehydrogenase: PL11_000595; pyruvate dehydrogenase E2 component (dihydrolipoyllysine-residue acetyltransferase): PL11_000600.
  Pyruvate <=> (S)-Lactate. (S)-Lactate + NAD+ <=> Pyruvate + NADH + H+ (R00703, EC 1.1.1.27). Catalysed by L-lactate dehydrogenase: PL11_003635, PL11_007260.
  Pyruvate <=> (R)-Lactate. (R)-Lactate + NAD+ <=> Pyruvate + NADH + H+ (R00704, EC 1.1.1.28). Catalysed by D-lactate dehydrogenase: PL11_003625, PL11_007695, PL11_009615.
  Pyruvate <=> L-Cysteine. L-Cysteine + H2O <=> Hydrogen sulfide + Pyruvate + Ammonia (R00782, EC 4.4.1.13). Catalysed by cysteine-S-conjugate beta-lyase: PL11_004595.
  L-Cystine <=> Thiocysteine. L-Cystine + H2O <=> Pyruvate + Ammonia + Thiocysteine (R02408, EC 4.4.1.13). Catalysed by cysteine-S-conjugate beta-lyase: PL11_004595.
  D-Alanine <=> D-Alanyl-D-alanine. ATP + 2 D-Alanine <=> ADP + Orthophosphate + D-Alanyl-D-alanine (R01150, EC 6.3.2.4). Catalysed by D-alanine-D-alanine ligase: PL11_010030.
  L-Cysteine + [Enzyme]-cysteine <=> [Enzyme]-S-sulfanylcysteine. [Enzyme]-cysteine + L-Cysteine <=> [Enzyme]-S-sulfanylcysteine + L-Alanine (R07460, EC 2.8.1.7). Catalysed by cysteine desulfurase: PL11_000745, PL11_009980.
  Phosphoenolpyruvate <=> Pyruvate. Nucleoside triphosphate + Pyruvate <=> NDP + Phosphoenolpyruvate (R02320, EC 2.7.1.40). Catalysed by pyruvate kinase: PL11_009325.
  Glyoxylate <=> Glycolate. Glycolate + NAD+ <=> Glyoxylate + NADH + H+ (R00717, EC 1.1.1.29). Catalysed by glycerate dehydrogenase: PL11_005745.
  2-Oxoglutarate <=> Succinyl-CoA. 2-Oxoglutarate + CoA + NAD+ <=> Succinyl-CoA + CO2 + NADH + H+ (R08549, EC 1.2.1.105). Catalysed by dihydrolipoyl dehydrogenase: PL11_000595.
  D-Glutamate <=> D-Glutamine. D-Glutamine + H2O <=> D-Glutamate + Ammonia (R01579, EC 3.5.1.2). Catalysed by phosphoribosylformylglycinamidine synthase subunit PurQ / glutaminase: PL11_003390.
  (S)-Malate <=> (S)-Lactate. (S)-Malate <=> (S)-Lactate + CO2 (R11074, EC 4.1.1.101). Catalysed by malolactic enzyme: PL11_004795.
  2-Phenylacetamide <=> Phenylacetic acid. 2-Phenylacetamide + H2O <=> Phenylacetic acid + Ammonia (R02540, EC 3.5.1.4). Catalysed by amidase: PL11_004785.
  Mandelonitrile <=> Prunasin. Prunasin + H2O <=> Mandelonitrile + D-Glucose (R02558, EC 3.2.1.21). Catalysed by beta-glucosidase: PL11_003215.
  Prunasin <=> Amygdalin. Prunasin + D-Glucose <=> Amygdalin + H2O (R02985, EC 3.2.1.21). Catalysed by beta-glucosidase: PL11_003215.
  Isoquercitrin <=> Rutin. Rutin + H2O <=> Isoquercitrin + beta-L-Rhamnose (R13063, EC 3.2.1.40). Catalysed by alpha-L-rhamnosidase: PL11_002685.
  Quercetin <=> Isoquercitrin. Isoquercitrin + H2O <=> Quercetin + beta-D-Glucose (R13065, EC 3.2.1.21). Catalysed by beta-glucosidase: PL11_003215.
  GTP <=> Guanosine 3'-diphosphate 5'-triphosphate. ATP + GTP <=> AMP + Guanosine 3'-diphosphate 5'-triphosphate (R00429, EC 2.7.6.5). Catalysed by GTP diphosphokinase / guanosine-3',5'-bis(diphosphate) 3'-diphosphatase: PL11_009470; GTP pyrophosphokinase: PL11_000880, PL11_002070.
  Guanosine 3'-diphosphate 5'-triphosphate <=> Guanosine 3',5'-bis(diphosphate). Guanosine 3'-diphosphate 5'-triphosphate + H2O <=> Guanosine 3',5'-bis(diphosphate) + Orthophosphate (R03409, EC 3.6.1.11, 3.6.1.40). Catalysed by exopolyphosphatase / guanosine-5'-triphosphate,3'-diphosphate pyrophosphatase: PL11_007080.
  Guanosine 3',5'-bis(diphosphate) <=> GDP. Guanosine 3',5'-bis(diphosphate) + H2O <=> GDP + Diphosphate (R00336, EC 3.1.7.2). Catalysed by GTP diphosphokinase / guanosine-3',5'-bis(diphosphate) 3'-diphosphatase: PL11_009470.
  GDP <=> GTP. GTP + Pyruvate <=> GDP + Phosphoenolpyruvate (R00430, EC 2.7.1.40). Catalysed by pyruvate kinase: PL11_009325.
  Guanine <=> GMP. GMP + Diphosphate <=> Guanine + 5-Phospho-alpha-D-ribose 1-diphosphate (R01229, EC 2.4.2.22, 2.4.2.8). Catalysed by hypoxanthine phosphoribosyltransferase: PL11_007300; xanthine phosphoribosyltransferase: PL11_006665.
  Xanthine <=> Xanthosine 5'-phosphate. Xanthosine 5'-phosphate + Diphosphate <=> Xanthine + 5-Phospho-alpha-D-ribose 1-diphosphate (R02142, EC 2.4.2.22, 2.4.2.8). Catalysed by hypoxanthine phosphoribosyltransferase: PL11_007300; xanthine phosphoribosyltransferase: PL11_006665.
  Xanthosine <=> Xanthine. Xanthosine + Orthophosphate <=> Xanthine + alpha-D-Ribose 1-phosphate (R02297, EC 2.4.2.1). Catalysed by purine-nucleoside phosphorylase: PL11_006740.
  dGTP <=> dGMP. dGTP + H2O <=> dGMP + Diphosphate (R01855, EC 3.6.1.-). Catalysed by XTP/dITP diphosphohydrolase: PL11_009775.
  Deoxyguanosine <=> Guanine. Deoxyguanosine + Orthophosphate <=> Guanine + 2-Deoxy-D-ribose 1-phosphate (R01969, EC 2.4.2.1). Catalysed by purine-nucleoside phosphorylase: PL11_006740.
  GTP <=> dGTP. GTP + Formate <=> dGTP + CO2 + H2O (R11633, EC 1.1.98.6). Catalysed by ribonucleoside-triphosphate reductase (formate): PL11_003690.
  Dihydrofolate <=> Folate. Dihydrofolate + NAD+ <=> Folate + NADH + H+ (R02235, EC 1.5.1.3). Catalysed by dihydrofolate reductase: PL11_009225.
  Folate <=> Tetrahydrofolate. Tetrahydrofolate + 2 NAD+ <=> Folate + 2 NADH + 2 H+ (R00937, EC 1.5.1.3). Catalysed by dihydrofolate reductase: PL11_009225.
  Folinic acid <=> 5,10-Methenyltetrahydrofolate. ATP + Folinic acid + H+ <=> ADP + Orthophosphate + 5,10-Methenyltetrahydrofolate (R02301, EC 6.3.3.2). Catalysed by 5-formyltetrahydrofolate cyclo-ligase: PL11_008645.
  Tetrahydrofolate <=> 10-Formyltetrahydrofolate. L-Methionyl-tRNA + 10-Formyltetrahydrofolate <=> Tetrahydrofolate + N-Formylmethionyl-tRNA (R03940, EC 2.1.2.9). Catalysed by methionyl-tRNA formyltransferase: PL11_008815.
  Tetrahydrofolate <=> 5,10-Methenyltetrahydrofolate. 5'-Phosphoribosylglycinamide + 5,10-Methenyltetrahydrofolate + H2O <=> 5'-Phosphoribosyl-N-formylglycinamide + Tetrahydrofolate (R04326, EC 2.1.2.2). Catalysed by phosphoribosylglycinamide formyltransferase 1: PL11_003370.
  Folate <=> Tetrahydrofolate. Tetrahydrofolate + 2 NADP+ <=> Folate + 2 NADPH + 2 H+ (R00940, EC 1.5.1.3). Catalysed by dihydrofolate reductase: PL11_009225.
  Dihydrofolate <=> Folate. Dihydrofolate + NADP+ <=> Folate + NADPH + H+ (R02236, EC 1.5.1.3). Catalysed by dihydrofolate reductase: PL11_009225.
  L-Methionine <=> Methanethiol. O-Acetyl-L-homoserine + Methanethiol <=> L-Methionine + Acetate (R00651, EC 2.5.1.49). Catalysed by O-acetylhomoserine (thiol)-lyase: PL11_006290.
  P1,P4-Bis(5'-adenosyl)tetraphosphate <=> ADP. P1,P4-Bis(5'-adenosyl)tetraphosphate + H2O <=> 2 ADP (R00125, EC 3.6.1.41). Catalysed by bis(5'-nucleosyl)-tetraphosphatase (symmetrical): PL11_008530.
  Adenosine <=> Adenine. Adenosine + Orthophosphate <=> Adenine + alpha-D-Ribose 1-phosphate (R01561, EC 2.4.2.1). Catalysed by purine-nucleoside phosphorylase: PL11_006740.
  AMP <=> Adenine. AMP + Diphosphate <=> Adenine + 5-Phospho-alpha-D-ribose 1-diphosphate (R00190, EC 2.4.2.7). Catalysed by adenine phosphoribosyltransferase: PL11_000425.
  P1,P4-Bis(5'-adenosyl)tetraphosphate <=> ATP. P1,P4-Bis(5'-adenosyl)tetraphosphate + H2O <=> ATP + AMP (R00184, EC 3.6.1.17). Catalysed by bis(5'-nucleosidyl)-tetraphosphatase: PL11_006025.
  dATP <=> dADP. dATP + Pyruvate <=> dADP + Phosphoenolpyruvate (R01138, EC 2.7.1.40). Catalysed by pyruvate kinase: PL11_009325.
  dADP <=> dAMP. ATP + dAMP <=> ADP + dADP (R01547, EC 2.7.4.3). Catalysed by adenylate kinase: PL11_006585.
  Deoxyadenosine <=> Adenine. Deoxyadenosine + Orthophosphate <=> Adenine + 2-Deoxy-D-ribose 1-phosphate (R02557, EC 2.4.2.1). Catalysed by purine-nucleoside phosphorylase: PL11_006740.
  ATP <=> dATP. ATP + Formate <=> dATP + CO2 + H2O (R11634, EC 1.1.98.6). Catalysed by ribonucleoside-triphosphate reductase (formate): PL11_003690.
  L-Methionine <=> L-Methionine S-oxide. L-Methionine + Thioredoxin disulfide + H2O <=> L-Methionine S-oxide + Thioredoxin (R02025, EC 1.8.4.14). Catalysed by L-methionine (R)-S-oxide reductase: PL11_009990.
  1-(5'-Phosphoribosyl)-5-amino-4-imidazolecarboxamide <=> 5-Amino-4-imidazolecarboxyamide. 1-(5'-Phosphoribosyl)-5-amino-4-imidazolecarboxamide + Diphosphate <=> 5-Amino-4-imidazolecarboxyamide + 5-Phospho-alpha-D-ribose 1-diphosphate (R04378, EC 2.4.2.7). Catalysed by adenine phosphoribosyltransferase: PL11_000425.
  Hypoxanthine <=> Deoxyinosine. Deoxyinosine + Orthophosphate <=> Hypoxanthine + 2-Deoxy-D-ribose 1-phosphate (R02748, EC 2.4.2.1). Catalysed by purine-nucleoside phosphorylase: PL11_006740.
  IMP <=> Hypoxanthine. IMP + Diphosphate <=> Hypoxanthine + 5-Phospho-alpha-D-ribose 1-diphosphate (R01132, EC 2.4.2.8). Catalysed by hypoxanthine phosphoribosyltransferase: PL11_007300.
  IMP <=> GMP. IMP + Ammonia + NADP+ <=> GMP + NADPH + H+ (R01134, EC 1.7.1.7). Catalysed by GMP reductase: PL11_002270.
  Dimethylallyl diphosphate <=> tRNA containing 6-isopentenyladenosine. Dimethylallyl diphosphate + tRNA adenine <=> Diphosphate + tRNA containing 6-isopentenyladenosine (R01122, EC 2.5.1.75). Catalysed by tRNA dimethylallyltransferase: PL11_008680.
  alpha-D-Glucose <=> D-Fructose (R00878, EC 5.3.1.5). Catalysed by xylose isomerase: PL11_003190.
  D-Fructose <=> D-Fructose 6-phosphate. ATP + D-Fructose <=> ADP + D-Fructose 6-phosphate (R00760, EC 2.7.1.4). Catalysed by fructokinase: PL11_001535.
  D-Mannose <=> D-Mannose 6-phosphate. Protein N(pi)-phospho-L-histidine + D-Mannose <=> Protein histidine + D-Mannose 6-phosphate (R02630, EC 2.7.1.191). Catalysed by mannose PTS system EIIA component: PL11_007540; mannose PTS system EIIAB component: PL11_007545; mannose PTS system EIIC component: PL11_007550; mannose PTS system EIID component: PL11_007555.
  alpha-D-Glucose <=> beta-D-Glucose (R01602, EC 5.1.3.3). Catalysed by aldose 1-epimerase: PL11_004920.
  beta-D-Glucose <=> beta-D-Glucose 6-phosphate. ATP + beta-D-Glucose <=> ADP + beta-D-Glucose 6-phosphate (R01600, EC 2.7.1.2). Catalysed by glucokinase: PL11_008660.
  alpha-D-Glucose <=> Dextrin. Dextrin + H2O <=> D-Glucose + Dextrin (R01791, EC 3.2.1.10). Catalysed by oligo-1,6-glucosidase: PL11_003110.
  Uracil <=> Cytosine. Cytosine + H2O <=> Uracil + Ammonia (R00974, EC 3.5.4.1). Catalysed by cytosine/creatinine deaminase: PL11_005080.
  Cytidine <=> Cytosine. Cytidine + Orthophosphate <=> Cytosine + alpha-D-Ribose 1-phosphate (R02296, EC 2.4.2.2). Catalysed by pyrimidine-nucleoside phosphorylase: deoA.
  CMP <=> Cytidine. ATP + Cytidine <=> ADP + CMP (R00513, EC 2.7.1.48). Catalysed by uridine kinase: PL11_008615.
  CMP <=> Cytidine. UTP + Cytidine <=> UDP + CMP (R00516). Catalysed by uridine kinase: PL11_008615.
  CMP <=> Cytidine. GTP + Cytidine <=> GDP + CMP (R00517, EC 2.7.1.48). Catalysed by uridine kinase: PL11_008615.
  CMP <=> Cytidine. dATP + Cytidine <=> dADP + CMP (R01548). Catalysed by uridine kinase: PL11_008615.
  CMP <=> Cytidine. dGTP + Cytidine <=> dGDP + CMP (R02091). Catalysed by uridine kinase: PL11_008615.
  CMP <=> Cytidine. dCTP + Cytidine <=> dCDP + CMP (R02371). Catalysed by uridine kinase: PL11_008615.
  CMP <=> Cytidine. dUTP + Cytidine <=> dUDP + CMP (R02372). Catalysed by uridine kinase: PL11_008615.
  CDP <=> CMP. ATP + CMP <=> ADP + CDP (R00512, EC 2.7.4.25). Catalysed by CMP/dCMP kinase: PL11_009270.
  dUDP <=> dUMP. ATP + dUMP <=> ADP + dUDP (R02098, EC 2.7.4.9). Catalysed by dTMP kinase: PL11_007750.
  dUMP <=> dCMP. dCMP + H2O <=> dUMP + Ammonia (R01663, EC 3.5.4.12). Catalysed by dCMP deaminase: PL11_000545.
  dUTP <=> UTP. UTP + Formate <=> dUTP + CO2 + H2O (R11635, EC 1.1.98.6). Catalysed by ribonucleoside-triphosphate reductase (formate): PL11_003690.
  CTP <=> dCTP. CTP + Formate <=> dCTP + CO2 + H2O (R11636, EC 1.1.98.6). Catalysed by ribonucleoside-triphosphate reductase (formate): PL11_003690.
  L-Serine <=> 5,10-Methylenetetrahydromethanopterin. L-Serine + 5,6,7,8-Tetrahydromethanopterin <=> 5,10-Methylenetetrahydromethanopterin + Glycine + H2O (R09099, EC 2.1.2.1). Catalysed by glycine hydroxymethyltransferase: glyA.
  Chitobiose <=> N-Acetyl-D-glucosamine. Chitobiose + H2O <=> 2 N-Acetyl-D-glucosamine (R00022, EC 3.2.1.52). Catalysed by beta-N-acetylhexosaminidase: PL11_005790.
  Hydroxyproline <=> L-1-Pyrroline-3-hydroxy-5-carboxylate. Hydroxyproline + NAD+ <=> L-1-Pyrroline-3-hydroxy-5-carboxylate + NADH + H+ (R03291, EC 1.5.1.2). Catalysed by pyrroline-5-carboxylate reductase: PL11_007390.
  Hydroxyproline <=> L-1-Pyrroline-3-hydroxy-5-carboxylate. Hydroxyproline + NADP+ <=> L-1-Pyrroline-3-hydroxy-5-carboxylate + NADPH + H+ (R03293, EC 1.5.1.2). Catalysed by pyrroline-5-carboxylate reductase: PL11_007390.
  alpha-D-Ribose 1-phosphate <=> D-Ribose 5-phosphate (R01057, EC 5.4.2.2, 5.4.2.7). Catalysed by phosphoglucomutase: PL11_004980; phosphopentomutase: PL11_001700, PL11_006735.
  UMP <=> Uracil. UMP + Diphosphate <=> Uracil + 5-Phospho-alpha-D-ribose 1-diphosphate (R00966, EC 2.4.2.9). Catalysed by uracil phosphoribosyltransferase: PL11_010135; pyrimidine operon attenuation protein / uracil phosphoribosyltransferase: PL11_009050.
  UMP <=> Uridine. UTP + Uridine <=> UDP + UMP (R00967). Catalysed by uridine kinase: PL11_008615.
  UMP <=> Uridine. GTP + Uridine <=> GDP + UMP (R00968, EC 2.7.1.48). Catalysed by uridine kinase: PL11_008615.
  UMP <=> Uridine. ITP + Uridine <=> IDP + UMP (R00970). Catalysed by uridine kinase: PL11_008615.
  UMP <=> Uridine. dGTP + Uridine <=> dGDP + UMP (R01880). Catalysed by uridine kinase: PL11_008615.
  UMP <=> Uridine. dTTP + Uridine <=> dTDP + UMP (R02097). Catalysed by uridine kinase: PL11_008615.
  UMP <=> Uridine. dCTP + Uridine <=> dCDP + UMP (R02327). Catalysed by uridine kinase: PL11_008615.
  UMP <=> Uridine. dUTP + Uridine <=> dUDP + UMP (R02332). Catalysed by uridine kinase: PL11_008615.
  Thiamin diphosphate <=> Thiamin monophosphate. Thiamin diphosphate + H2O <=> Thiamin monophosphate + Orthophosphate (R00615, EC 3.6.1.-). Catalysed by ribosome biogenesis GTPase / thiamine phosphate phosphatase: PL11_008835.
  Thiamin diphosphate <=> Thiamin triphosphate. Thiamin diphosphate + ADP <=> Thiamin triphosphate + AMP (R11319, EC 2.7.4.3). Catalysed by adenylate kinase: PL11_006585.
  Inositol 1-phosphate <=> myo-Inositol. Inositol 1-phosphate + H2O <=> myo-Inositol + Orthophosphate (R01185, EC 3.1.3.25). Catalysed by myo-inositol-1(or 4)-monophosphatase: PL11_000585.
  2-Polyprenyl-6-methoxy-1,4-benzoquinone <=> 2-Polyprenyl-3-methyl-6-methoxy-1,4-benzoquinone. 2-Polyprenyl-6-methoxy-1,4-benzoquinone + S-Adenosyl-L-methionine <=> 2-Polyprenyl-3-methyl-6-methoxy-1,4-benzoquinone + S-Adenosyl-L-homocysteine (R08774). Catalysed by demethylmenaquinone methyltransferase / 2-methoxy-6-polyprenyl-1,4-benzoquinol methylase: PL11_006830.
  Links Ubiquinol and Ubiquinone. 2 Ubiquinol + Oxygen + 4 H+ <=> 2 Ubiquinone + 2 H2O + 4 H+ (R11325, EC 7.1.1.7). Catalysed by cytochrome bd ubiquinol oxidase subunit I: PL11_007045; cytochrome bd ubiquinol oxidase subunit II: PL11_007050.
  meso-2,6-Diaminoheptanedioate <=> UDP-N-acetylmuramoyl-L-alanyl-gamma-D-glutamyl-meso-2,6-diaminopimelate. ATP + UDP-N-acetylmuramoyl-L-alanyl-D-glutamate + meso-2,6-Diaminoheptanedioate <=> ADP + Orthophosphate + UDP-N-acetylmuramoyl-L-alanyl-gamma-D-glutamyl-meso-2,6-diaminopimelate (R02788, EC 6.3.2.13). Catalysed by UDP-N-acetylmuramoyl-L-alanyl-D-glutamate--2,6-diaminopimelate ligase: PL11_008340.
  UDP-N-acetylmuramoyl-L-alanyl-gamma-D-glutamyl-meso-2,6-diaminopimelate <=> UDP-N-acetylmuramoyl-L-alanyl-D-glutamyl-6-carboxy-L-lysyl-D-alanyl-D-alanine. ATP + UDP-N-acetylmuramoyl-L-alanyl-gamma-D-glutamyl-meso-2,6-diaminopimelate + D-Alanyl-D-alanine <=> ADP + Orthophosphate + UDP-N-acetylmuramoyl-L-alanyl-D-glutamyl-6-carboxy-L-lysyl-D-alanyl-D-alanine (R04617, EC 6.3.2.10). Catalysed by UDP-N-acetylmuramoyl-tripeptide--D-alanyl-D-alanine ligase: PL11_007225.
  UDP-N-acetylmuramoyl-L-alanyl-D-glutamyl-6-carboxy-L-lysyl-D-alanyl-D-alanine <=> Undecaprenyl-diphospho-N-acetylmuramoyl-L-alanyl-D-glutamyl-meso-2,6-diaminopimeloyl-D-alanyl-D-alanine. UDP-N-acetylmuramoyl-L-alanyl-D-glutamyl-6-carboxy-L-lysyl-D-alanyl-D-alanine + di-trans,poly-cis-Undecaprenyl phosphate <=> UMP + Undecaprenyl-diphospho-N-acetylmuramoyl-L-alanyl-D-glutamyl-meso-2,6-diaminopimeloyl-D-alanyl-D-alanine (R05630, EC 2.7.8.13). Catalysed by phospho-N-acetylmuramoyl-pentapeptide-transferase: PL11_000820.
  Undecaprenyl-diphospho-N-acetylmuramoyl-L-alanyl-D-glutamyl-meso-2,6-diaminopimeloyl-D-alanyl-D-alanine <=> Undecaprenyl-diphospho-N-acetylmuramoyl-(N-acetylglucosamine)-L-alanyl-D-glutamyl-meso-2,6-diaminopimeloyl-D-alanyl-D-alanine. Undecaprenyl-diphospho-N-acetylmuramoyl-L-alanyl-D-glutamyl-meso-2,6-diaminopimeloyl-D-alanyl-D-alanine + UDP-N-acetyl-alpha-D-glucosamine <=> Undecaprenyl-diphospho-N-acetylmuramoyl-(N-acetylglucosamine)-L-alanyl-D-glutamyl-meso-2,6-diaminopimeloyl-D-alanyl-D-alanine + UDP (R05032, EC 2.4.1.227). Catalysed by UDP-N-acetylglucosamine--N-acetylmuramyl-(pentapeptide) pyrophosphoryl-undecaprenol N-acetylglucosamine transferase: PL11_000810.
  Sucrose <=> D-Glucose + D-Fructose. Sucrose + H2O <=> D-Fructose + D-Glucose (R00801, EC 3.2.1.10, 3.2.1.20). Catalysed by oligo-1,6-glucosidase: PL11_003110; alpha-glucosidase: PL11_003305.
  Sucrose <=> D-Glucose 1-phosphate. Sucrose + Orthophosphate <=> D-Fructose + D-Glucose 1-phosphate (R00803, EC 2.4.1.7). Catalysed by sucrose phosphorylase: PL11_003290.
  Cellobiose <=> D-Glucose. Cellobiose + H2O <=> 2 D-Glucose (R00306, EC 3.2.1.21). Catalysed by beta-glucosidase: PL11_003215.
  Cellodextrin <=> Cellobiose. Cellodextrin + (n-2) H2O <=> (n-2) D-Glucose + Cellobiose (R02887, EC 3.2.1.21). Catalysed by beta-glucosidase: PL11_003215.
  beta-D-Glucoside <=> D-Glucose. beta-D-Glucoside + H2O <=> D-Glucose + ROH (R03527, EC 3.2.1.21). Catalysed by beta-glucosidase: PL11_003215.
  L-Arabinose <=> L-Ribulose (R01761, EC 5.3.1.4). Catalysed by L-arabinose isomerase: PL11_004930.
  O-Succinyl-L-homoserine <=> 2-Oxobutanoate. O-Succinyl-L-homoserine + H2O <=> 2-Oxobutanoate + Succinate + Ammonia (R00999, EC 2.5.1.48). Catalysed by cystathionine gamma-synthase: PL11_001110.
  O-Succinyl-L-homoserine <=> L-Homocysteine. O-Succinyl-L-homoserine + Hydrogen sulfide <=> L-Homocysteine + Succinate (R01288, EC 2.5.1.48). Catalysed by cystathionine gamma-synthase: PL11_001110.
  (Indol-3-yl)acetamide <=> Indole-3-acetate. (Indol-3-yl)acetamide + H2O <=> Indole-3-acetate + Ammonia (R03096, EC 3.5.1.4). Catalysed by amidase: PL11_004785.
  Nicotinate D-ribonucleotide <=> Nicotinate. Nicotinate D-ribonucleotide + Diphosphate + ADP + Orthophosphate <=> Nicotinate + 5-Phospho-alpha-D-ribose 1-diphosphate + ATP + H2O + H+ (R01724, EC 6.3.4.21). Catalysed by nicotinate phosphoribosyltransferase: PL11_007410.
  Nicotinate D-ribonucleoside <=> Nicotinate. Nicotinate D-ribonucleoside + Orthophosphate <=> Nicotinate + alpha-D-Ribose 1-phosphate + H+ (R02295, EC 2.4.2.1). Catalysed by purine-nucleoside phosphorylase: PL11_006740.
  NAD+ <=> NADP+. ATP + NAD+ <=> ADP + NADP+ (R00104, EC 2.7.1.23). Catalysed by NAD+ kinase: PL11_000875.
  NAD+ <=> Nicotinamide. NAD+ + Histone N6-acetyl-L-lysine + H2O <=> Nicotinamide + Histone-L-lysine + O-Acetyl-ADP-ribose + H+ (R10633, EC 2.3.1.286). Catalysed by NAD-dependent protein deacetylase/lipoamidase: PL11_007095.
  NAD+ <=> Nicotinamide. NAD+ + Protein N6-acetyl-L-lysine + H2O <=> Nicotinamide + Protein lysine + O-Acetyl-ADP-ribose + H+ (R10634, EC 2.3.1.286). Catalysed by NAD-dependent protein deacetylase/lipoamidase: PL11_007095.
  dGDP <=> dGTP. dGTP + Pyruvate <=> dGDP + Phosphoenolpyruvate (R01858, EC 2.7.1.40). Catalysed by pyruvate kinase: PL11_009325.
  dGDP <=> dGMP. ATP + dGMP <=> ADP + dGDP (R02090, EC 2.7.4.8). Catalysed by guanylate kinase: PL11_006030, PL11_008795.
  dCDP <=> dCMP. ATP + dCMP <=> ADP + dCDP (R01665, EC 2.7.4.25). Catalysed by CMP/dCMP kinase: PL11_009270.
  L-Alanine <=> D-Alanine (R00401, EC 5.1.1.1). Catalysed by alanine racemase: PL11_007240.
  L-Citrulline <=> L-Arginine. L-Arginine + H2O <=> L-Citrulline + Ammonia (R00552, EC 3.5.3.6). Catalysed by arginine deiminase: PL11_002500.
  4-Guanidinobutanamide <=> 4-Guanidinobutanoate. 4-Guanidinobutanamide + H2O <=> 4-Guanidinobutanoate + Ammonia (R03180, EC 3.5.1.4). Catalysed by amidase: PL11_004785.
  Indole <=> L-Tryptophan. L-Serine + Indole <=> L-Tryptophan + H2O (R00674, EC 4.2.1.20). Catalysed by tryptophan synthase alpha chain: PL11_004500; tryptophan synthase beta chain: PL11_004505.
  Pyridoxamine phosphate <=> Pyridoxamine. ATP + Pyridoxamine <=> ADP + Pyridoxamine phosphate (R02493, EC 2.7.1.35). Catalysed by pyridoxine kinase: PL11_004440.
  D-Gluconic acid <=> 6-Phospho-D-gluconate. ATP + D-Gluconic acid <=> ADP + 6-Phospho-D-gluconate (R01737, EC 2.7.1.12). Catalysed by gluconokinase: PL11_006845.
